One subsystem of 29466.62 (emmamglass/PATHGENN), a genome-scale metabolic model of Veillonella parvula: 3 reactions and 3 genes.
The model file names no subsystems; reactions are grouped by the subsystem or pathway that their identifiers have in BiGG, VMH, KEGG or MetaCyc, so a group may be only a fragment of its pathway.
The model names genes by KEGG entries, such as vpr:Vpar_1382. These are probably homologs, not this organism's own genes.

- 3-Aminopropanal + H2O + NAD <=> NADH + 2 H+ + beta-Alanine in the cytosol. 3-aminopropanal:NAD+ oxidoreductase (EC 1.2.1.-, 1.2.1.19, 1.2.1.3), encoded by vpr:Vpar_1382.
- Pantoate + ATP + beta-Alanine => PPi + AMP + 2 H+ + PAN in the cytosol. Pantoate:Beta-Alanine Ligase (Amp-Forming) (EC 6.3.2.1), encoded by vpr:Vpar_0932.
- L-Aspartate + H+ => beta-Alanine + CO2 in the cytosol. L-Aspartate 1-Carboxy-Lyase (Beta-Alanine-Forming) (EC 4.1.1.11, 4.1.1.15), encoded by vpr:Vpar_0931.

Genes: vpr:Vpar_1382, vpr:Vpar_0931, vpr:Vpar_0932

Subsystem: beta-Alanine metabolism